# Carbon metabolism - Streptomyces cinereoruber
KEGG pathway scin01200
Organism: Streptomyces cinereoruber (Prokaryotes > Bacteria > Actinomycetota > Streptomyces)
Genes are placed on KEGG's reference pathway by orthology. The organism may not use every step.
Class: Pathway map

Carbon metabolism is the most basic aspect of life. This map presents an overall view of central carbon metabolism, where the number of carbons is shown for each compound denoted by a circle, excluding a cofactor (CoA, CoM, THF, or THMPT) that is replaced by an asterisk. The map contains carbon utilization pathways of glycolysis (map00010), pentose phosphate pathway (map00030), and citrate cycle (map00020), and six known carbon fixation pathways (map00710 and map00720) as well as some pathways of methane metabolism (map00680). The six carbon fixation pathways are: (1) reductive pentose phosphate cycle (Calvin cycle) in plants and cyanobacteria that perform oxygenic photosynthesis, (2) reductive citrate cycle in photosynthetic green sulfur bacteria and some chemolithoautotrophs, (3) 3-hydroxypropionate bi-cycle in photosynthetic green nonsulfur bacteria, two variants of 4-hydroxybutyrate pathways in Crenarchaeota called (4) hydroxypropionate-hydroxybutyrate cycle and (5) dicarboxylate-hydroxybutyrate cycle, and (6) reductive acetyl-CoA pathway in methanogenic bacteria.

## Pentose phosphate pathway (Pentose phosphate cycle) (module M00004, complete in this genome)
Step 1: beta-D-Glucose 6-phosphate => D-Glucono-1,5-lactone 6-phosphate. beta-D-Glucose 6-phosphate + NADP+ <=> D-Glucono-1,5-lactone 6-phosphate + NADPH + H+ (R02736, EC 1.1.1.363, 1.1.1.49). Catalysed by glucose-6-phosphate 1-dehydrogenase: zwf (CP977_02525), CP977_08625. Alternatively: beta-D-Glucose 6-phosphate + NAD+ <=> D-Glucono-1,5-lactone 6-phosphate + NADH + H+ (R10907, EC 1.1.1.363). Catalysed by glucose-6-phosphate 1-dehydrogenase: zwf, CP977_08625.
Step 2: D-Glucono-1,5-lactone 6-phosphate => 6-Phospho-D-gluconate. D-Glucono-1,5-lactone 6-phosphate + H2O <=> 6-Phospho-D-gluconate (R02035, EC 3.1.1.31). Catalysed by 6-phosphogluconolactonase: pgl (CP977_08635).
Step 3: 6-Phospho-D-gluconate => D-Ribulose 5-phosphate. 6-Phospho-D-gluconate + NADP+ <=> D-Ribulose 5-phosphate + CO2 + NADPH + H+ (R01528, EC 1.1.1.44). Catalysed by 6-phosphogluconate dehydrogenase: gnd (CP977_17515). Alternatively: 6-Phospho-D-gluconate + NAD+ <=> D-Ribulose 5-phosphate + CO2 + NADH + H+ (R10221, EC 1.1.1.343). Catalysed by 6-phosphogluconate dehydrogenase: gnd.
Step 4: D-Ribulose 5-phosphate <=> D-Xylulose 5-phosphate (R01529, EC 5.1.3.1). Catalysed by ribulose-phosphate 3-epimerase: rpe (CP977_06305).
Step 5: From the product of step 3: D-Ribulose 5-phosphate <=> D-Ribose 5-phosphate. D-Ribose 5-phosphate <=> D-Ribulose 5-phosphate (R01056, EC 5.3.1.6). Catalysed by ribose 5-phosphate isomerase B: CP977_11760.
Step 6: D-Ribose 5-phosphate + D-Xylulose 5-phosphate <=> Sedoheptulose 7-phosphate + D-Glyceraldehyde 3-phosphate. Sedoheptulose 7-phosphate + D-Glyceraldehyde 3-phosphate <=> D-Ribose 5-phosphate + D-Xylulose 5-phosphate (R01641, EC 2.2.1.1). Catalysed by transketolase: CP977_08615.
Step 7: Sedoheptulose 7-phosphate + D-Glyceraldehyde 3-phosphate <=> D-Erythrose 4-phosphate + D-Fructose 6-phosphate (R08575, EC 2.2.1.2). Catalysed by transaldolase: tal (CP977_08620).
Step 8: D-Erythrose 4-phosphate + D-Xylulose 5-phosphate <=> D-Fructose 6-phosphate + D-Glyceraldehyde 3-phosphate. D-Fructose 6-phosphate + D-Glyceraldehyde 3-phosphate <=> D-Erythrose 4-phosphate + D-Xylulose 5-phosphate (R01067, EC 2.2.1.1). Catalysed by transketolase: CP977_08615.
Step 9: D-Fructose 6-phosphate <=> alpha-D-Glucose 6-phosphate. alpha-D-Glucose 6-phosphate <=> D-Fructose 6-phosphate (R13199, EC 5.3.1.9). Catalysed by glucose-6-phosphate isomerase: CP977_08650.
Step 10: alpha-D-Glucose 6-phosphate <=> beta-D-Glucose 6-phosphate (R02739, EC 5.3.1.9). Catalysed by glucose-6-phosphate isomerase: CP977_08650.

## Glycolysis (Embden-Meyerhof pathway), glucose => pyruvate (module M00001, complete in this genome)
Step 1: alpha-D-Glucose => alpha-D-Glucose 6-phosphate. ATP + alpha-D-Glucose <=> ADP + alpha-D-Glucose 6-phosphate (R01786, EC 2.7.1.2). Catalysed by glucokinase: CP977_04630, CP977_09565, CP977_19270, CP977_27745. Alternatively: Polyphosphate + alpha-D-Glucose <=> Polyphosphate + alpha-D-Glucose 6-phosphate (R02189, EC 2.7.1.63). Catalysed by polyphosphate glucokinase: CP977_22270.
Step 2: alpha-D-Glucose 6-phosphate <=> D-Fructose 6-phosphate. Reaction R13199 (CP977_08650), as in step 9 of module M00004.
Step 3: D-Fructose 6-phosphate => D-Fructose 1,6-bisphosphate. ATP + D-Fructose 6-phosphate <=> ADP + D-Fructose 1,6-bisphosphate (R00756, EC 2.7.1.11). Catalysed by ATP-dependent phosphofructokinase / diphosphate-dependent phosphofructokinase: CP977_05040, CP977_23930.
Step 4: D-Fructose 1,6-bisphosphate <=> Glycerone phosphate + D-Glyceraldehyde 3-phosphate (R01068, EC 4.1.2.13). Catalysed by fructose-bisphosphate aldolase, class II: CP977_16480, CP977_32605.
Step 5: Glycerone phosphate <=> D-Glyceraldehyde 3-phosphate. D-Glyceraldehyde 3-phosphate <=> Glycerone phosphate (R01015, EC 5.3.1.1). Catalysed by triosephosphate isomerase (TIM): CP977_08665.
Step 6: D-Glyceraldehyde 3-phosphate <=> 3-Phospho-D-glyceroyl phosphate. D-Glyceraldehyde 3-phosphate + Orthophosphate + NAD+ <=> 3-Phospho-D-glyceroyl phosphate + NADH + H+ (R01061, EC 1.2.1.12). Catalysed by glyceraldehyde 3-phosphate dehydrogenase (phosphorylating): CP977_03755, gap (CP977_08675), gap (CP977_32640).
Step 7: 3-Phospho-D-glyceroyl phosphate <=> 3-Phospho-D-glycerate. ATP + 3-Phospho-D-glycerate <=> ADP + 3-Phospho-D-glyceroyl phosphate (R01512, EC 2.7.2.3). Catalysed by phosphoglycerate kinase: pgk (CP977_08670).
Step 8: 3-Phospho-D-glycerate <=> 2-Phospho-D-glycerate. 2-Phospho-D-glycerate <=> 3-Phospho-D-glycerate (R01518, EC 5.4.2.11). Catalysed by 2,3-bisphosphoglycerate-dependent phosphoglycerate mutase: CP977_19040.
Step 9: 2-Phospho-D-glycerate <=> Phosphoenolpyruvate. 2-Phospho-D-glycerate <=> Phosphoenolpyruvate + H2O (R00658, EC 4.2.1.11). Catalysed by enolase 1/2/3: CP977_13815.
Step 10: Phosphoenolpyruvate => Pyruvate. ATP + Pyruvate <=> ADP + Phosphoenolpyruvate (R00200, EC 2.7.1.40). Catalysed by pyruvate kinase: pyk (CP977_08970), pyk (CP977_23915).

## Citrate cycle (TCA cycle, Krebs cycle) (module M00009, complete in this genome)
Step 1: Acetyl-CoA + Oxaloacetate <=> Citrate. Citrate + CoA <=> Acetyl-CoA + H2O + Oxaloacetate (R00351, EC 2.3.3.1). Catalysed by citrate synthase: CP977_12180, CP977_19870.
Step 2: Citrate => Isocitrate. Citrate <=> cis-Aconitate + H2O (R01325, EC 4.2.1.3). Catalysed by aconitate hydratase: acnA (CP977_26495). Then: Isocitrate <=> cis-Aconitate + H2O (R01900, EC 4.2.1.3). Catalysed by aconitate hydratase: acnA. Alternatively: Citrate <=> Isocitrate (R01324, EC 4.2.1.3). Catalysed by aconitate hydratase: acnA.
Step 3: Isocitrate => 2-Oxoglutarate. Isocitrate + NADP+ <=> Oxalosuccinate + NADPH + H+ (R01899, EC 1.1.1.42). Catalysed by isocitrate dehydrogenase: CP977_03725. Then: Oxalosuccinate <=> 2-Oxoglutarate + CO2 (R00268, EC 1.1.1.42). Catalysed by isocitrate dehydrogenase: CP977_03725. Alternatively: Isocitrate + NADP+ <=> 2-Oxoglutarate + CO2 + NADPH + H+ (R00267, EC 1.1.1.42). Catalysed by isocitrate dehydrogenase: CP977_03725.
Step 4: 2-Oxoglutarate + Enzyme N6-(lipoyl)lysine => [Dihydrolipoyllysine-residue succinyltransferase] S-succinyldihydrolipoyllysine. 2-Oxoglutarate + Thiamin diphosphate <=> 3-Carboxy-1-hydroxypropyl-ThPP + CO2 (R00621, EC 1.2.4.2). Catalysed by multifunctional 2-oxoglutarate metabolism enzyme: CP977_23420. Then: 3-Carboxy-1-hydroxypropyl-ThPP + Enzyme N6-(lipoyl)lysine <=> [Dihydrolipoyllysine-residue succinyltransferase] S-succinyldihydrolipoyllysine + Thiamin diphosphate (R03316, EC 1.2.4.2). Catalysed by multifunctional 2-oxoglutarate metabolism enzyme: CP977_23420. Alternatively: 2-Oxoglutarate + Enzyme N6-(lipoyl)lysine <=> [Dihydrolipoyllysine-residue succinyltransferase] S-succinyldihydrolipoyllysine + CO2 (R01700, EC 1.2.4.2). Catalysed by multifunctional 2-oxoglutarate metabolism enzyme: CP977_23420.
Step 5: [Dihydrolipoyllysine-residue succinyltransferase] S-succinyldihydrolipoyllysine => Succinyl-CoA + Enzyme N6-(dihydrolipoyl)lysine. Succinyl-CoA + Enzyme N6-(dihydrolipoyl)lysine <=> CoA + [Dihydrolipoyllysine-residue succinyltransferase] S-succinyldihydrolipoyllysine (R02570, EC 2.3.1.61). Catalysed by multifunctional 2-oxoglutarate metabolism enzyme: CP977_23420.
Step 6: Enzyme N6-(dihydrolipoyl)lysine => Enzyme N6-(lipoyl)lysine. Enzyme N6-(dihydrolipoyl)lysine + NAD+ <=> Enzyme N6-(lipoyl)lysine + NADH + H+ (R07618, EC 1.8.1.4). Catalysed by dihydrolipoyl dehydrogenase: lpdA (CP977_09830), lpdA (CP977_17875).
* Alternative to steps 4-5: 2-Oxoglutarate <=> Succinyl-CoA. 2 Reduced ferredoxin + Succinyl-CoA + CO2 + 2 H+ <=> 2 Oxidized ferredoxin + 2-Oxoglutarate + CoA (R01197, EC 1.2.7.11, 1.2.7.3). Catalysed by 2-oxoglutarate/2-oxoacid ferredoxin oxidoreductase subunit alpha: CP977_20340; 2-oxoglutarate/2-oxoacid ferredoxin oxidoreductase subunit beta: CP977_20335.
Step 7: Succinyl-CoA <=> Succinate. ATP + Succinate + CoA <=> ADP + Orthophosphate + Succinyl-CoA (R00405, EC 6.2.1.5). Catalysed by succinyl-CoA synthetase alpha subunit: sucD (CP977_21115); succinyl-CoA synthetase beta subunit: CP977_21110.
Step 8: Succinate <=> Fumarate. Quinone + Succinate <=> Hydroquinone + Fumarate (R02164, EC 1.3.5.1). Catalysed by succinate dehydrogenase flavoprotein subunit: CP977_21325, CP977_30595; succinate dehydrogenase iron-sulfur subunit: CP977_21320, CP977_30600; succinate dehydrogenase cytochrome b subunit: sdhC (CP977_21335), CP977_30590; succinate dehydrogenase membrane anchor subunit: CP977_21330.
Step 9: Fumarate <=> (S)-Malate. (S)-Malate <=> Fumarate + H2O (R01082, EC 4.2.1.2). Catalysed by fumarate hydratase, class I: CP977_22220; fumarate hydratase, class II: CP977_22180.
Step 10: (S)-Malate <=> Oxaloacetate. (S)-Malate + NAD+ <=> Oxaloacetate + NADH + H+ (R00342, EC 1.1.1.37). Catalysed by malate dehydrogenase: CP977_21165.

## Glycine cleavage system (module M00621, complete in this genome)
Step 1: Glycine + Lipoylprotein <=> [Protein]-S8-aminomethyldihydrolipoyllysine + CO2 (R03425, EC 1.4.4.2). Catalysed by glycine cleavage system P protein (glycine dehydrogenase): gcvP (CP977_05860).
Step 2: [Protein]-S8-aminomethyldihydrolipoyllysine + Tetrahydrofolate <=> Dihydrolipoylprotein + 5,10-Methylenetetrahydrofolate + Ammonia (R04125, EC 2.1.2.10). Catalysed by glycine cleavage system T protein (aminomethyltransferase): gcvT (CP977_24135).
Step 3: Dihydrolipoylprotein => Lipoylprotein. Dihydrolipoylprotein + NAD+ <=> Lipoylprotein + NADH + H+ (R03815, EC 1.8.1.4). Catalysed by dihydrolipoyl dehydrogenase: lpdA.
Step 4: From the substrate of step 2: Glycine + Tetrahydrofolate => Ammonia + 5,10-Methylenetetrahydrofolate. Glycine + Tetrahydrofolate + NAD+ <=> 5,10-Methylenetetrahydrofolate + Ammonia + CO2 + NADH + H+ (R01221, EC 1.4.1.27). Catalysed by glycine cleavage system P protein (glycine dehydrogenase): gcvP; dihydrolipoyl dehydrogenase: lpdA; glycine cleavage system T protein (aminomethyltransferase): gcvT; glycine cleavage system H protein: gcvH (CP977_24130).

## Serine biosynthesis, glycerate-3P => serine (module M00020, complete in this genome)
Step 1: 3-Phospho-D-glycerate => 3-Phosphonooxypyruvate. 3-Phospho-D-glycerate + NAD+ <=> 3-Phosphonooxypyruvate + NADH + H+ (R01513, EC 1.1.1.95). Catalysed by D-3-phosphoglycerate dehydrogenase / 2-oxoglutarate reductase: CP977_24350.
Step 2: 3-Phosphonooxypyruvate => O-Phospho-L-serine. O-Phospho-L-serine + 2-Oxoglutarate <=> 3-Phosphonooxypyruvate + L-Glutamate (R04173, EC 2.6.1.52). Catalysed by phosphoserine aminotransferase: serC (CP977_19735).
Step 3: O-Phospho-L-serine => L-Serine. O-Phospho-L-serine + H2O <=> L-Serine + Orthophosphate (R00582, EC 3.1.3.3). Catalysed by phosphoserine phosphatase: serB (CP977_08115), CP977_14615.

## Propanoyl-CoA metabolism, propanoyl-CoA => succinyl-CoA (module M00741, complete in this genome)
Step 1: Propanoyl-CoA => (S)-Methylmalonyl-CoA. ATP + Propanoyl-CoA + HCO3- <=> ADP + Orthophosphate + (S)-Methylmalonyl-CoA (R01859, EC 6.4.1.3). Catalysed by acetyl-CoA/propionyl-CoA/long-chain acyl-CoA carboxylase, biotin carboxylase, biotin carboxyl carrier protein: CP977_21610; propionyl-CoA/long-chain acyl-CoA carboxylase carboxyl transferase subunit: CP977_21630; acyl-CoA carboxylase epsilon subunit: CP977_21625.
Step 2: (S)-Methylmalonyl-CoA => (R)-Methylmalonyl-CoA. (R)-Methylmalonyl-CoA <=> (S)-Methylmalonyl-CoA (R02765, EC 5.1.99.1). Catalysed by methylmalonyl-CoA/ethylmalonyl-CoA epimerase: mce (CP977_23815).
Step 3: (R)-Methylmalonyl-CoA <=> Succinyl-CoA (R00833, EC 5.4.99.2). Catalysed by methylmalonyl-CoA mutase: CP977_29580, CP977_29585.

## Phosphate acetyltransferase-acetate kinase pathway, acetyl-CoA => acetate (module M00579, complete in this genome)
Step 1: Acetyl-CoA <=> Acetyl phosphate. Acetyl-CoA + Orthophosphate <=> CoA + Acetyl phosphate (R00230, EC 2.3.1.8). Catalysed by phosphate acetyltransferase: CP977_23925.
Step 2: Acetyl phosphate <=> Acetate. ATP + Acetate <=> ADP + Acetyl phosphate (R00315, EC 2.7.2.1). Catalysed by acetate kinase: CP977_04405.

## Reductive pentose phosphate cycle (Calvin cycle) (module M00165, partly present)
Step 1: CO2 + D-Ribulose 1,5-bisphosphate => 3-Phospho-D-glycerate. Reaction R00024. No gene is listed for this step.
Step 2: 3-Phospho-D-glycerate <=> 3-Phospho-D-glyceroyl phosphate. Reaction R01512 (pgk), as in step 7 of module M00001.
Step 3: 3-Phospho-D-glyceroyl phosphate <=> D-Glyceraldehyde 3-phosphate. Reaction R01061 (CP977_03755, gap), as in step 6 of module M00001.
Step 4: D-Glyceraldehyde 3-phosphate <=> Glycerone phosphate. Reaction R01015 (CP977_08665), as in step 5 of module M00001.
Step 5: D-Glyceraldehyde 3-phosphate + Glycerone phosphate <=> D-Fructose 1,6-bisphosphate. Reaction R01068 (CP977_16480, CP977_32605), as in step 4 of module M00001.
Step 6: D-Fructose 1,6-bisphosphate => D-Fructose 6-phosphate. D-Fructose 1,6-bisphosphate + H2O <=> D-Fructose 6-phosphate + Orthophosphate (R00762, EC 3.1.3.11). Catalysed by fructose-1,6-bisphosphatase II: glpX (CP977_22235).
Step 7: D-Fructose 6-phosphate + D-Glyceraldehyde 3-phosphate <=> D-Erythrose 4-phosphate + D-Xylulose 5-phosphate. Reaction R01067 (CP977_08615), as in step 8 of module M00004.
Step 8: D-Erythrose 4-phosphate + Glycerone phosphate => Sedoheptulose 1,7-bisphosphate. Sedoheptulose 1,7-bisphosphate <=> Glycerone phosphate + D-Erythrose 4-phosphate (R01829, EC 4.1.2.13). Catalysed by fructose-bisphosphate aldolase, class II: CP977_16480, CP977_32605.
Step 9: From the product of step 7: D-Erythrose 4-phosphate + D-Fructose 6-phosphate <=> Sedoheptulose 7-phosphate + D-Glyceraldehyde 3-phosphate. Reaction R08575 (tal), as in step 7 of module M00004.
Step 10: From the product of step 8: Sedoheptulose 1,7-bisphosphate => Sedoheptulose 7-phosphate. Reaction R01845. No gene is listed for this step.
Step 11: Sedoheptulose 7-phosphate + D-Glyceraldehyde 3-phosphate <=> D-Ribose 5-phosphate + D-Xylulose 5-phosphate. Reaction R01641 (CP977_08615), as in step 6 of module M00004.
Step 12: D-Ribose 5-phosphate <=> D-Ribulose 5-phosphate. Reaction R01056 (CP977_11760), as in step 5 of module M00004.
Step 13: From the product of step 11: D-Xylulose 5-phosphate <=> D-Ribulose 5-phosphate. Reaction R01529 (rpe), as in step 4 of module M00004.
Step 14: D-Ribulose 5-phosphate => D-Ribulose 1,5-bisphosphate. Reaction R01523. No gene is listed for this step.

## Reductive citrate cycle (Arnon-Buchanan cycle) (module M00173, partly present)
Step 1: Acetyl-CoA <=> Pyruvate. 2 Reduced ferredoxin + Acetyl-CoA + CO2 + 2 H+ <=> 2 Oxidized ferredoxin + Pyruvate + CoA (R01196, EC 1.2.7.11). Catalysed by 2-oxoglutarate/2-oxoacid ferredoxin oxidoreductase subunit alpha: CP977_20340; 2-oxoglutarate/2-oxoacid ferredoxin oxidoreductase subunit beta: CP977_20335.
Step 2: Pyruvate => Phosphoenolpyruvate. ATP + Pyruvate + Orthophosphate <=> AMP + Phosphoenolpyruvate + Diphosphate (R00206, EC 2.7.9.1). Catalysed by pyruvate, orthophosphate dikinase: CP977_11215.
Step 3: Phosphoenolpyruvate => Oxaloacetate. Orthophosphate + Oxaloacetate <=> H2O + Phosphoenolpyruvate + CO2 (R00345, EC 4.1.1.31). Catalysed by phosphoenolpyruvate carboxylase: CP977_14070.
Step 4: Oxaloacetate <=> (S)-Malate. Reaction R00342 (CP977_21165), as in step 10 of module M00009.
Step 5: (S)-Malate <=> Fumarate. Reaction R01082 (CP977_22220, CP977_22180), as in step 9 of module M00009.
Step 6: Fumarate <=> Succinate. Reaction R02164 (CP977_21325, CP977_30595, CP977_21320, CP977_30600, sdhC, CP977_30590, CP977_21330), as in step 8 of module M00009.
Step 7: Succinate <=> Succinyl-CoA. Reaction R00405 (sucD, CP977_21110), as in step 7 of module M00009.
Step 8: Succinyl-CoA <=> 2-Oxoglutarate. Reaction R01197 (CP977_20340, CP977_20335), as in the alternative to steps 4-5 of module M00009.
Step 9: 2-Oxoglutarate <=> Isocitrate. Reaction R00267 (CP977_03725), as in step 3 of module M00009.
Step 10: Isocitrate => cis-Aconitate. Reaction R01900 (acnA), as in step 2 of module M00009.
Step 11: cis-Aconitate => Citrate. Reaction R01325 (acnA), as in step 2 of module M00009.
Step 12: Citrate => (3S)-Citryl-CoA. Reaction R01322. No gene is listed for this step.
Step 13: (3S)-Citryl-CoA => Oxaloacetate + Acetyl-CoA. Reaction R00354. No gene is listed for this step.

## Semi-phosphorylative Entner-Doudoroff pathway, gluconate => glycerate-3P (module M00308, partly present)
Step 1: D-Gluconic acid => 2-Dehydro-3-deoxy-D-gluconate. Reaction R01538. No gene is listed for this step.
Step 2: 2-Dehydro-3-deoxy-D-gluconate => 2-Dehydro-3-deoxy-6-phospho-D-gluconate. ATP + 2-Dehydro-3-deoxy-D-gluconate <=> ADP + 2-Dehydro-3-deoxy-6-phospho-D-gluconate (R01541, EC 2.7.1.45). Catalysed by 2-dehydro-3-deoxygluconokinase: CP977_21970.
Step 3: 2-Dehydro-3-deoxy-6-phospho-D-gluconate <=> D-Glyceraldehyde 3-phosphate + Pyruvate (R05605, EC 4.1.2.14). Catalysed by 2-dehydro-3-deoxyphosphogluconate aldolase / (4S)-4-hydroxy-2-oxoglutarate aldolase: eda (CP977_10365).
Step 4: D-Glyceraldehyde 3-phosphate <=> 3-Phospho-D-glyceroyl phosphate. Reaction R01061 (CP977_03755, gap), as in step 6 of module M00001.
Step 5: 3-Phospho-D-glyceroyl phosphate <=> 3-Phospho-D-glycerate. Reaction R01512 (pgk), as in step 7 of module M00001.

## Further reactions
* Acetyl-CoA => Malonyl-CoA. ATP + Acetyl-CoA + HCO3- <=> ADP + Orthophosphate + Malonyl-CoA (R00742, EC 6.4.1.2). Catalysed by acetyl-CoA/propionyl-CoA/long-chain acyl-CoA carboxylase, biotin carboxylase, biotin carboxyl carrier protein: CP977_21610.
* 3-Hydroxypropionyl-CoA => Propenoyl-CoA. 3-Hydroxypropionyl-CoA <=> Propenoyl-CoA + H2O (R03045, EC 4.2.1.17). Catalysed by 3-hydroxyacyl-CoA dehydrogenase / enoyl-CoA hydratase / 3-hydroxybutyryl-CoA epimerase: CP977_28740.
* 2-Methylfumaryl-CoA <=> 3-Methylfumaryl-CoA (R09283, EC 5.4.1.3). Catalysed by 2-methylfumaryl-CoA isomerase: CP977_30950.
* 3-Methylfumaryl-CoA => (3S)-Citramalyl-CoA. 3-Methylfumaryl-CoA + H2O <=> (3S)-Citramalyl-CoA (R09282, EC 4.2.1.153). Catalysed by 3-methylfumaryl-CoA hydratase: CP977_30965.
* Crotonoyl-CoA <=> (S)-3-Hydroxybutanoyl-CoA. (S)-3-Hydroxybutanoyl-CoA <=> Crotonoyl-CoA + H2O (R03026, EC 4.2.1.17). Catalysed by 3-hydroxyacyl-CoA dehydrogenase / enoyl-CoA hydratase / 3-hydroxybutyryl-CoA epimerase: CP977_28740.
* (S)-3-Hydroxybutanoyl-CoA <=> Acetoacetyl-CoA. (S)-3-Hydroxybutanoyl-CoA + NAD+ <=> Acetoacetyl-CoA + NADH + H+ (R01975, EC 1.1.1.35). Catalysed by 3-hydroxyacyl-CoA dehydrogenase: CP977_00260; 3-hydroxyacyl-CoA dehydrogenase / enoyl-CoA hydratase / 3-hydroxybutyryl-CoA epimerase: CP977_28740.
* Acetoacetyl-CoA <=> Acetyl-CoA. 2 Acetyl-CoA <=> CoA + Acetoacetyl-CoA (R00238, EC 2.3.1.9). Catalysed by acetyl-CoA C-acetyltransferase: CP977_13750, CP977_23820, CP977_28735, CP977_31090.
* (2S)-Ethylmalonyl-CoA <=> (2R)-Ethylmalonyl-CoA (R09979, EC 5.1.99.1). Catalysed by methylmalonyl-CoA/ethylmalonyl-CoA epimerase: mce.
* (2R)-Ethylmalonyl-CoA <=> (2S)-Methylsuccinyl-CoA (R09292, EC 5.4.99.63). Catalysed by ethylmalonyl-CoA mutase: CP977_28230.
* Hydrogen peroxide => Oxygen. 2 Hydrogen peroxide <=> Oxygen + 2 H2O (R00009, EC 1.11.1.6). Catalysed by catalase: CP977_23010, CP977_27560, CP977_32180.
* Glycine => L-Serine. 5,10-Methylenetetrahydrofolate + Glycine + H2O <=> Tetrahydrofolate + L-Serine (R00945, EC 2.1.2.1). Catalysed by glycine hydroxymethyltransferase: CP977_21240, CP977_23665, CP977_24125.
* (S)-Malate <=> Pyruvate. (S)-Malate + NAD+ <=> Pyruvate + CO2 + NADH + H+ (R00214, EC 1.1.1.38). Catalysed by malate dehydrogenase (oxaloacetate-decarboxylating): CP977_13180, CP977_23350.
* Acetate => Acetyl-CoA. ATP + Acetate + CoA <=> AMP + Diphosphate + Acetyl-CoA (R00235, EC 6.2.1.1). Catalysed by acetyl-CoA synthetase: acs (CP977_16135), CP977_27520, CP977_30935.
* 10-Formyltetrahydrofolate => 5,10-Methenyltetrahydrofolate. 5,10-Methenyltetrahydrofolate + H2O <=> 10-Formyltetrahydrofolate + H+ (R01655, EC 3.5.4.9). Catalysed by methylenetetrahydrofolate dehydrogenase (NADP+) / methenyltetrahydrofolate cyclohydrolase: CP977_21150, CP977_32305.
* 5,10-Methenyltetrahydrofolate => 5,10-Methylenetetrahydrofolate. 5,10-Methylenetetrahydrofolate + NADP+ <=> 5,10-Methenyltetrahydrofolate + NADPH (R01220, EC 1.5.1.5). Catalysed by methylenetetrahydrofolate dehydrogenase (NADP+) / methenyltetrahydrofolate cyclohydrolase: CP977_21150, CP977_32305.
* 5,10-Methylenetetrahydrofolate => 5-Methyltetrahydrofolate. 5-Methyltetrahydrofolate + NAD+ <=> 5,10-Methylenetetrahydrofolate + NADH + H+ (R07168, EC 1.5.1.54). Catalysed by methylenetetrahydrofolate reductase (NADH): metF (CP977_09450).
* Propanoyl-CoA => Propenoyl-CoA. Electron-transferring flavoprotein + Propanoyl-CoA <=> Reduced electron-transferring flavoprotein + Propenoyl-CoA (R04432, EC 1.3.8.1). Catalysed by butyryl-CoA dehydrogenase: CP977_30855.
* Propanoyl-CoA => Propenoyl-CoA. Propanoyl-CoA + Oxygen <=> Propenoyl-CoA + Hydrogen peroxide (R12356, EC 1.3.3.6). Catalysed by acyl-CoA oxidase: CP977_29845.
* 3-Oxopropanoate => Acetyl-CoA. 3-Oxopropanoate + CoA + NAD+ <=> Acetyl-CoA + CO2 + NADH + H+ (R00705, EC 1.2.1.18, 1.2.1.27). Catalysed by malonate-semialdehyde dehydrogenase (acetylating) / methylmalonate-semialdehyde dehydrogenase: mmsA (CP977_12130).
* 3-Oxopropanoate => Acetyl-CoA. 3-Oxopropanoate + CoA + NADP+ <=> Acetyl-CoA + CO2 + NADPH + H+ (R00706, EC 1.2.1.18). Catalysed by malonate-semialdehyde dehydrogenase (acetylating) / methylmalonate-semialdehyde dehydrogenase: mmsA.
* O-Acetyl-L-serine + Hydrogen sulfide => L-Cysteine. O-Acetyl-L-serine + Hydrogen sulfide <=> L-Cysteine + Acetate (R00897, EC 2.5.1.47). Catalysed by cysteine synthase: CP977_04550.
* D-Ribose 5-phosphate <=> 5-Phospho-alpha-D-ribose 1-diphosphate. ATP + D-Ribose 5-phosphate <=> AMP + 5-Phospho-alpha-D-ribose 1-diphosphate (R01049, EC 2.7.6.1). Catalysed by ribose-phosphate pyrophosphokinase: CP977_14045.
* L-Glutamate => L-threo-3-Methylaspartate. L-threo-3-Methylaspartate <=> L-Glutamate (R00262, EC 5.4.99.1). Catalysed by methylaspartate mutase sigma subunit: CP977_30265; methylaspartate mutase epsilon subunit: CP977_30270.
* (Z)-But-2-ene-1,2,3-tricarboxylate <=> (2S,3R)-3-Hydroxybutane-1,2,3-tricarboxylate. (2S,3R)-3-Hydroxybutane-1,2,3-tricarboxylate <=> (Z)-But-2-ene-1,2,3-tricarboxylate + H2O (R04425, EC 4.2.1.99). Catalysed by aconitate hydratase A / 2-methylisocitrate dehydratase: acnA.
* (S)-Malate <=> Acetyl-CoA + Glyoxylate. (S)-Malate + CoA <=> Acetyl-CoA + H2O + Glyoxylate (R00472, EC 2.3.3.9). Catalysed by malate synthase: CP977_27640.
* Pyruvate => Acetyl-CoA. Pyruvate + CoA + NAD+ <=> Acetyl-CoA + CO2 + NADH + H+ (R00209, EC 1.2.1.104). Catalysed by pyruvate dehydrogenase E1 component: aceE (CP977_09845), aceE (CP977_10725); dihydrolipoyl dehydrogenase: lpdA; pyruvate dehydrogenase E2 component (dihydrolipoyllysine-residue acetyltransferase): sucB (CP977_09835).
* Butanoyl-CoA => Crotonoyl-CoA. Butanoyl-CoA + FAD <=> FADH2 + Crotonoyl-CoA (R01175, EC 1.3.3.6, 1.3.8.1). Catalysed by acyl-CoA oxidase: CP977_29845; butyryl-CoA dehydrogenase: CP977_30855.
* Crotonoyl-CoA => Butanoyl-CoA. Butanoyl-CoA + NADP+ <=> Crotonoyl-CoA + NADPH + H+ (R09738, EC 1.3.1.86). Catalysed by crotonyl-CoA reductase: ccrA (CP977_28235).
* (S)-3-Hydroxybutanoyl-CoA <=> Acetoacetyl-CoA. (S)-3-Hydroxybutanoyl-CoA + NADP+ <=> Acetoacetyl-CoA + NADPH + H+ (R01976, EC 1.1.1.157). Catalysed by 3-hydroxybutyryl-CoA dehydrogenase: CP977_00260, CP977_06925, CP977_17285, CP977_23750, CP977_28245.
* 2-Oxoglutarate => Succinyl-CoA. 2-Oxoglutarate + CoA + NAD+ <=> Succinyl-CoA + CO2 + NADH + H+ (R08549, EC 1.2.1.105). Catalysed by dihydrolipoyl dehydrogenase: lpdA; multifunctional 2-oxoglutarate metabolism enzyme: CP977_23420.
* alpha-D-Glucose 6-phosphate <=> beta-D-Fructose 6-phosphate (R02740, EC 5.3.1.9). Catalysed by glucose-6-phosphate isomerase: CP977_08650.
* L-Serine => Ammonia + Pyruvate. L-Serine <=> Pyruvate + Ammonia (R00220, EC 4.3.1.17, 4.3.1.19). Catalysed by L-serine dehydratase: CP977_24120; threonine dehydratase: CP977_01485, CP977_21720.
* D-Gluconic acid => 6-Phospho-D-gluconate. ATP + D-Gluconic acid <=> ADP + 6-Phospho-D-gluconate (R01737, EC 2.7.1.12). Catalysed by gluconokinase: CP977_07385.
* Formaldehyde => Formate. S-(Hydroxymethyl)glutathione + NAD+ <=> S-Formylglutathione + NADH + H+ (R06983, EC 1.1.1.284). Catalysed by S-(hydroxymethyl)glutathione dehydrogenase / alcohol dehydrogenase: CP977_07570, CP977_30400.
* Links beta-D-Glucose and D-Glucono-1,5-lactone. beta-D-Glucose + NAD+ <=> D-Glucono-1,5-lactone + NADH + H+ (R01520, EC 1.1.1.47). Catalysed by glucose 1-dehydrogenase: CP977_31225.
* Links beta-D-Glucose and D-Glucono-1,5-lactone. beta-D-Glucose + NADP+ <=> D-Glucono-1,5-lactone + NADPH + H+ (R01521, EC 1.1.1.47). Catalysed by glucose 1-dehydrogenase: CP977_31225.

## Modules complete in this genome
* Serine biosynthesis, glycerate-3P => serine (M00020)
* Citrate cycle, first carbon oxidation, oxaloacetate => 2-oxoglutarate (M00010)
* Citrate cycle, second carbon oxidation, 2-oxoglutarate => oxaloacetate (M00011)
* Glycolysis, core module involving three-carbon compounds (M00002)
* Pentose phosphate pathway (Pentose phosphate cycle) (M00004)
* PRPP biosynthesis, ribose-5P => PRPP (M00005)
* Pentose phosphate pathway, oxidative phase, glucose-6P => ribulose-5P (M00006)
* Glycolysis (Embden-Meyerhof pathway), glucose => pyruvate (M00001)
* Pentose phosphate pathway, non-oxidative phase, fructose-6P => ribose-5P (M00007)
* Citrate cycle (TCA cycle, Krebs cycle) (M00009)
* Propanoyl-CoA metabolism, propanoyl-CoA => succinyl-CoA (M00741)
* Glycine cleavage system (M00621)
* Phosphate acetyltransferase-acetate kinase pathway, acetyl-CoA => acetate (M00579)
* CAM (Crassulacean acid metabolism), dark (M00168)
* Pyruvate oxidation, pyruvate => acetyl-CoA (M00307)
